1950585.0 (lanl/friendlyNets): mevalonate pathway III (archaea)
Organism: Bacteroidales bacterium UBA4676
3 reactions.
The model file names no subsystems; reactions are grouped by the subsystem or pathway that their identifiers have in BiGG, VMH, KEGG or MetaCyc, so a group may be only a fragment of its pathway.

1. rxn43975_c0, EC 2.7.1.185
   ATP + Mevalonic acid -> (3R)-5-hydroxy-3-methyl-3-(phosphonatooxy)pentanoate + ADP + H+  (cytosol)

2. (R)-mevalonate 3-phosphate 5-hosphotransferase, EC 2.7.1.186
   ATP + (3R)-5-hydroxy-3-methyl-3-(phosphonatooxy)pentanoate -> (3R)-3-methyl-3,5-bis(phosphonatooxy)pentanoate + ADP + H+  (cytosol)

3. rxn41263_c0, EC 4.1.1.110
   H+ + (3R)-3-methyl-3,5-bis(phosphonatooxy)pentanoate -> Isopentenyl phosphate + Phosphate + CO2  (cytosol)